# Carbon metabolism - Streptomyces genisteinicus
KEGG pathway sgj01200
Organism: Streptomyces genisteinicus (Prokaryotes > Bacteria > Actinomycetota > Streptomyces)
Genes are placed on KEGG's reference pathway by orthology. The organism may not use every step.
Class: Pathway map

Carbon metabolism is the most basic aspect of life. This map presents an overall view of central carbon metabolism, where the number of carbons is shown for each compound denoted by a circle, excluding a cofactor (CoA, CoM, THF, or THMPT) that is replaced by an asterisk. The map contains carbon utilization pathways of glycolysis (map00010), pentose phosphate pathway (map00030), and citrate cycle (map00020), and six known carbon fixation pathways (map00710 and map00720) as well as some pathways of methane metabolism (map00680). The six carbon fixation pathways are: (1) reductive pentose phosphate cycle (Calvin cycle) in plants and cyanobacteria that perform oxygenic photosynthesis, (2) reductive citrate cycle in photosynthetic green sulfur bacteria and some chemolithoautotrophs, (3) 3-hydroxypropionate bi-cycle in photosynthetic green nonsulfur bacteria, two variants of 4-hydroxybutyrate pathways in Crenarchaeota called (4) hydroxypropionate-hydroxybutyrate cycle and (5) dicarboxylate-hydroxybutyrate cycle, and (6) reductive acetyl-CoA pathway in methanogenic bacteria.

## Pentose phosphate pathway (Pentose phosphate cycle) (module M00004, complete in this genome)
(1) beta-D-Glucose 6-phosphate => D-Glucono-1,5-lactone 6-phosphate. beta-D-Glucose 6-phosphate + NADP+ <=> D-Glucono-1,5-lactone 6-phosphate + NADPH + H+ (R02736, EC 1.1.1.363, 1.1.1.49). Catalysed by glucose-6-phosphate 1-dehydrogenase: IAG43_02865, IAG43_07080. Alternatively: beta-D-Glucose 6-phosphate + NAD+ <=> D-Glucono-1,5-lactone 6-phosphate + NADH + H+ (R10907, EC 1.1.1.363). Catalysed by glucose-6-phosphate 1-dehydrogenase: IAG43_02865, IAG43_07080.
(2) D-Glucono-1,5-lactone 6-phosphate => 6-Phospho-D-gluconate. D-Glucono-1,5-lactone 6-phosphate + H2O <=> 6-Phospho-D-gluconate (R02035, EC 3.1.1.31). Catalysed by 6-phosphogluconolactonase: pgl (IAG43_07090).
(3) 6-Phospho-D-gluconate => D-Ribulose 5-phosphate. 6-Phospho-D-gluconate + NADP+ <=> D-Ribulose 5-phosphate + CO2 + NADPH + H+ (R01528, EC 1.1.1.44). Catalysed by 6-phosphogluconate dehydrogenase: gnd (IAG43_15770), gndA (IAG43_29745). Alternatively: 6-Phospho-D-gluconate + NAD+ <=> D-Ribulose 5-phosphate + CO2 + NADH + H+ (R10221, EC 1.1.1.343). Catalysed by 6-phosphogluconate dehydrogenase: gnd, gndA.
(4) D-Ribulose 5-phosphate <=> D-Xylulose 5-phosphate (R01529, EC 5.1.3.1). Catalysed by ribulose-phosphate 3-epimerase: rpe (IAG43_04665).
(5) From the product of step 3: D-Ribulose 5-phosphate <=> D-Ribose 5-phosphate. D-Ribose 5-phosphate <=> D-Ribulose 5-phosphate (R01056, EC 5.3.1.6). Catalysed by ribose 5-phosphate isomerase B: IAG43_10430.
(6) D-Ribose 5-phosphate + D-Xylulose 5-phosphate <=> Sedoheptulose 7-phosphate + D-Glyceraldehyde 3-phosphate. Sedoheptulose 7-phosphate + D-Glyceraldehyde 3-phosphate <=> D-Ribose 5-phosphate + D-Xylulose 5-phosphate (R01641, EC 2.2.1.1). Catalysed by transketolase: IAG43_02430, IAG43_07070, IAG43_28555, IAG43_28560.
(7) Sedoheptulose 7-phosphate + D-Glyceraldehyde 3-phosphate <=> D-Erythrose 4-phosphate + D-Fructose 6-phosphate (R08575, EC 2.2.1.2). Catalysed by transaldolase: tal (IAG43_07075).
(8) D-Erythrose 4-phosphate + D-Xylulose 5-phosphate <=> D-Fructose 6-phosphate + D-Glyceraldehyde 3-phosphate. D-Fructose 6-phosphate + D-Glyceraldehyde 3-phosphate <=> D-Erythrose 4-phosphate + D-Xylulose 5-phosphate (R01067, EC 2.2.1.1). Catalysed by transketolase: IAG43_02430, IAG43_07070, IAG43_28555, IAG43_28560.
(9) D-Fructose 6-phosphate <=> alpha-D-Glucose 6-phosphate. alpha-D-Glucose 6-phosphate <=> D-Fructose 6-phosphate (R13199, EC 5.3.1.9). Catalysed by glucose-6-phosphate isomerase: pgi (IAG43_07105).
(10) alpha-D-Glucose 6-phosphate <=> beta-D-Glucose 6-phosphate (R02739, EC 5.3.1.9). Catalysed by glucose-6-phosphate isomerase: pgi.

## Glycolysis (Embden-Meyerhof pathway), glucose => pyruvate (module M00001, complete in this genome)
(1) alpha-D-Glucose => alpha-D-Glucose 6-phosphate. ATP + alpha-D-Glucose <=> ADP + alpha-D-Glucose 6-phosphate (R01786, EC 2.7.1.2). Catalysed by glucokinase: IAG43_03235, IAG43_03660, IAG43_08025, IAG43_14025, IAG43_25075, IAG43_26895. Alternatively: Polyphosphate + alpha-D-Glucose <=> Polyphosphate + alpha-D-Glucose 6-phosphate (R02189, EC 2.7.1.63). Catalysed by polyphosphate glucokinase: IAG43_20620.
(2) alpha-D-Glucose 6-phosphate <=> D-Fructose 6-phosphate. Reaction R13199 (pgi), as in step 9 of module M00004.
(3) D-Fructose 6-phosphate => D-Fructose 1,6-bisphosphate. ATP + D-Fructose 6-phosphate <=> ADP + D-Fructose 1,6-bisphosphate (R00756, EC 2.7.1.11). Catalysed by ATP-dependent phosphofructokinase / diphosphate-dependent phosphofructokinase: IAG43_03595, IAG43_22160.
(4) D-Fructose 1,6-bisphosphate <=> Glycerone phosphate + D-Glyceraldehyde 3-phosphate (R01068, EC 4.1.2.13). Catalysed by fructose-bisphosphate aldolase, class II: fbaA (IAG43_16565), IAG43_28600.
(5) Glycerone phosphate <=> D-Glyceraldehyde 3-phosphate. D-Glyceraldehyde 3-phosphate <=> Glycerone phosphate (R01015, EC 5.3.1.1). Catalysed by triosephosphate isomerase (TIM): IAG43_07120.
(6) D-Glyceraldehyde 3-phosphate <=> 3-Phospho-D-glyceroyl phosphate. D-Glyceraldehyde 3-phosphate + Orthophosphate + NAD+ <=> 3-Phospho-D-glyceroyl phosphate + NADH + H+ (R01061, EC 1.2.1.12). Catalysed by glyceraldehyde 3-phosphate dehydrogenase (phosphorylating): gap (IAG43_00225), gap (IAG43_07130), gap (IAG43_27115), IAG43_30450.
(7) 3-Phospho-D-glyceroyl phosphate <=> 3-Phospho-D-glycerate. ATP + 3-Phospho-D-glycerate <=> ADP + 3-Phospho-D-glyceroyl phosphate (R01512, EC 2.7.2.3). Catalysed by phosphoglycerate kinase: IAG43_07125.
(8) 3-Phospho-D-glycerate <=> 2-Phospho-D-glycerate. 2-Phospho-D-glycerate <=> 3-Phospho-D-glycerate (R01518, EC 5.4.2.11). Catalysed by 2,3-bisphosphoglycerate-dependent phosphoglycerate mutase: IAG43_14215.
(9) 2-Phospho-D-glycerate <=> Phosphoenolpyruvate. 2-Phospho-D-glycerate <=> Phosphoenolpyruvate + H2O (R00658, EC 4.2.1.11). Catalysed by enolase 1/2/3: eno (IAG43_12545).
(10) Phosphoenolpyruvate => Pyruvate. ATP + Pyruvate <=> ADP + Phosphoenolpyruvate (R00200, EC 2.7.1.40). Catalysed by pyruvate kinase: pyk (IAG43_07410), pyk (IAG43_22145).

## Citrate cycle (TCA cycle, Krebs cycle) (module M00009, complete in this genome)
(1) Acetyl-CoA + Oxaloacetate <=> Citrate. Citrate + CoA <=> Acetyl-CoA + H2O + Oxaloacetate (R00351, EC 2.3.3.1). Catalysed by citrate synthase: IAG43_10775, IAG43_13450.
(2) Citrate => Isocitrate. Citrate <=> cis-Aconitate + H2O (R01325, EC 4.2.1.3). Catalysed by aconitate hydratase: acnA (IAG43_25860). Then: Isocitrate <=> cis-Aconitate + H2O (R01900, EC 4.2.1.3). Catalysed by aconitate hydratase: acnA. Alternatively: Citrate <=> Isocitrate (R01324, EC 4.2.1.3). Catalysed by aconitate hydratase: acnA.
(3) Isocitrate => 2-Oxoglutarate. Isocitrate + NADP+ <=> Oxalosuccinate + NADPH + H+ (R01899, EC 1.1.1.42). Catalysed by isocitrate dehydrogenase: IAG43_02990. Then: Oxalosuccinate <=> 2-Oxoglutarate + CO2 (R00268, EC 1.1.1.42). Catalysed by isocitrate dehydrogenase: IAG43_02990. Alternatively: Isocitrate + NADP+ <=> 2-Oxoglutarate + CO2 + NADPH + H+ (R00267, EC 1.1.1.42). Catalysed by isocitrate dehydrogenase: IAG43_02990.
(4) 2-Oxoglutarate + Enzyme N6-(lipoyl)lysine => [Dihydrolipoyllysine-residue succinyltransferase] S-succinyldihydrolipoyllysine. 2-Oxoglutarate + Thiamin diphosphate <=> 3-Carboxy-1-hydroxypropyl-ThPP + CO2 (R00621, EC 1.2.4.2). Catalysed by multifunctional 2-oxoglutarate metabolism enzyme: IAG43_21595. Then: 3-Carboxy-1-hydroxypropyl-ThPP + Enzyme N6-(lipoyl)lysine <=> [Dihydrolipoyllysine-residue succinyltransferase] S-succinyldihydrolipoyllysine + Thiamin diphosphate (R03316, EC 1.2.4.2). Catalysed by multifunctional 2-oxoglutarate metabolism enzyme: IAG43_21595. Alternatively: 2-Oxoglutarate + Enzyme N6-(lipoyl)lysine <=> [Dihydrolipoyllysine-residue succinyltransferase] S-succinyldihydrolipoyllysine + CO2 (R01700, EC 1.2.4.2). Catalysed by multifunctional 2-oxoglutarate metabolism enzyme: IAG43_21595.
(5) [Dihydrolipoyllysine-residue succinyltransferase] S-succinyldihydrolipoyllysine => Succinyl-CoA + Enzyme N6-(dihydrolipoyl)lysine. Succinyl-CoA + Enzyme N6-(dihydrolipoyl)lysine <=> CoA + [Dihydrolipoyllysine-residue succinyltransferase] S-succinyldihydrolipoyllysine (R02570, EC 2.3.1.61). Catalysed by multifunctional 2-oxoglutarate metabolism enzyme: IAG43_21595.
(6) Enzyme N6-(dihydrolipoyl)lysine => Enzyme N6-(lipoyl)lysine. Enzyme N6-(dihydrolipoyl)lysine + NAD+ <=> Enzyme N6-(lipoyl)lysine + NADH + H+ (R07618, EC 1.8.1.4). Catalysed by dihydrolipoyl dehydrogenase: lpdA (IAG43_08360).
  Alternative to steps 4-5: 2-Oxoglutarate <=> Succinyl-CoA. 2 Reduced ferredoxin + Succinyl-CoA + CO2 + 2 H+ <=> 2 Oxidized ferredoxin + 2-Oxoglutarate + CoA (R01197, EC 1.2.7.11, 1.2.7.3). Catalysed by 2-oxoglutarate/2-oxoacid ferredoxin oxidoreductase subunit alpha: IAG43_18475; 2-oxoglutarate/2-oxoacid ferredoxin oxidoreductase subunit beta: IAG43_18470.
(7) Succinyl-CoA <=> Succinate. ATP + Succinate + CoA <=> ADP + Orthophosphate + Succinyl-CoA (R00405, EC 6.2.1.5). Catalysed by succinyl-CoA synthetase alpha subunit: sucD (IAG43_19230); succinyl-CoA synthetase beta subunit: sucC (IAG43_19225).
(8) Succinate <=> Fumarate. Quinone + Succinate <=> Hydroquinone + Fumarate (R02164, EC 1.3.5.1). Catalysed by succinate dehydrogenase flavoprotein subunit: IAG43_19475, IAG43_20830, IAG43_29905; succinate dehydrogenase iron-sulfur subunit: IAG43_19470, IAG43_20825, IAG43_29910; succinate dehydrogenase cytochrome b subunit: sdhC (IAG43_19485), IAG43_29900; succinate dehydrogenase membrane anchor subunit: IAG43_19480.
(9) Fumarate <=> (S)-Malate. (S)-Malate <=> Fumarate + H2O (R01082, EC 4.2.1.2). Catalysed by fumarate hydratase, class I: IAG43_20565; fumarate hydratase, class II: IAG43_20545.
(10) (S)-Malate <=> Oxaloacetate. (S)-Malate + NAD+ <=> Oxaloacetate + NADH + H+ (R00342, EC 1.1.1.37). Catalysed by malate dehydrogenase: IAG43_19285.

## Glycine cleavage system (module M00621, complete in this genome)
(1) Glycine + Lipoylprotein <=> [Protein]-S8-aminomethyldihydrolipoyllysine + CO2 (R03425, EC 1.4.4.2). Catalysed by glycine cleavage system P protein (glycine dehydrogenase): gcvP (IAG43_04250).
(2) [Protein]-S8-aminomethyldihydrolipoyllysine + Tetrahydrofolate <=> Dihydrolipoylprotein + 5,10-Methylenetetrahydrofolate + Ammonia (R04125, EC 2.1.2.10). Catalysed by glycine cleavage system T protein (aminomethyltransferase): gcvT (IAG43_22475).
(3) Dihydrolipoylprotein => Lipoylprotein. Dihydrolipoylprotein + NAD+ <=> Lipoylprotein + NADH + H+ (R03815, EC 1.8.1.4). Catalysed by dihydrolipoyl dehydrogenase: lpdA.
(4) From the substrate of step 2: Glycine + Tetrahydrofolate => Ammonia + 5,10-Methylenetetrahydrofolate. Glycine + Tetrahydrofolate + NAD+ <=> 5,10-Methylenetetrahydrofolate + Ammonia + CO2 + NADH + H+ (R01221, EC 1.4.1.27). Catalysed by glycine cleavage system P protein (glycine dehydrogenase): gcvP; dihydrolipoyl dehydrogenase: lpdA; glycine cleavage system T protein (aminomethyltransferase): gcvT; glycine cleavage system H protein: gcvH (IAG43_22470).

## Serine biosynthesis, glycerate-3P => serine (module M00020, complete in this genome)
(1) 3-Phospho-D-glycerate => 3-Phosphonooxypyruvate. 3-Phospho-D-glycerate + NAD+ <=> 3-Phosphonooxypyruvate + NADH + H+ (R01513, EC 1.1.1.95). Catalysed by D-3-phosphoglycerate dehydrogenase / 2-oxoglutarate reductase: IAG43_22740.
(2) 3-Phosphonooxypyruvate => O-Phospho-L-serine. O-Phospho-L-serine + 2-Oxoglutarate <=> 3-Phosphonooxypyruvate + L-Glutamate (R04173, EC 2.6.1.52). Catalysed by phosphoserine aminotransferase: serC (IAG43_13530).
(3) O-Phospho-L-serine => L-Serine. O-Phospho-L-serine + H2O <=> L-Serine + Orthophosphate (R00582, EC 3.1.3.3). Catalysed by phosphoserine phosphatase: serB (IAG43_06555).

## Propanoyl-CoA metabolism, propanoyl-CoA => succinyl-CoA (module M00741, complete in this genome)
(1) Propanoyl-CoA => (S)-Methylmalonyl-CoA. ATP + Propanoyl-CoA + HCO3- <=> ADP + Orthophosphate + (S)-Methylmalonyl-CoA (R01859, EC 6.4.1.3). Catalysed by propionyl-CoA carboxylase alpha subunit: IAG43_13480; propionyl-CoA carboxylase beta subunit: IAG43_19890; acetyl-CoA/propionyl-CoA/long-chain acyl-CoA carboxylase, biotin carboxylase, biotin carboxyl carrier protein: IAG43_11090, IAG43_19860.
(2) (S)-Methylmalonyl-CoA => (R)-Methylmalonyl-CoA. (R)-Methylmalonyl-CoA <=> (S)-Methylmalonyl-CoA (R02765, EC 5.1.99.1). Catalysed by methylmalonyl-CoA/ethylmalonyl-CoA epimerase: mce (IAG43_22030).
(3) (R)-Methylmalonyl-CoA <=> Succinyl-CoA (R00833, EC 5.4.99.2). Catalysed by methylmalonyl-CoA mutase: IAG43_02440, scpA (IAG43_02445); methylmalonyl-CoA mutase, N-terminal domain: IAG43_19645.

## Phosphate acetyltransferase-acetate kinase pathway, acetyl-CoA => acetate (module M00579, complete in this genome)
(1) Acetyl-CoA <=> Acetyl phosphate. Acetyl-CoA + Orthophosphate <=> CoA + Acetyl phosphate (R00230, EC 2.3.1.8). Catalysed by phosphate acetyltransferase: pta (IAG43_22155).
(2) Acetyl phosphate <=> Acetate. ATP + Acetate <=> ADP + Acetyl phosphate (R00315, EC 2.7.2.1). Catalysed by acetate kinase: IAG43_22150.

## Reductive pentose phosphate cycle (Calvin cycle) (module M00165, partly present)
(1) CO2 + D-Ribulose 1,5-bisphosphate => 3-Phospho-D-glycerate. Reaction R00024. No gene is listed for this step.
(2) 3-Phospho-D-glycerate <=> 3-Phospho-D-glyceroyl phosphate. Reaction R01512 (IAG43_07125), as in step 7 of module M00001.
(3) 3-Phospho-D-glyceroyl phosphate <=> D-Glyceraldehyde 3-phosphate. Reaction R01061 (gap, IAG43_30450), as in step 6 of module M00001.
(4) D-Glyceraldehyde 3-phosphate <=> Glycerone phosphate. Reaction R01015 (IAG43_07120), as in step 5 of module M00001.
(5) D-Glyceraldehyde 3-phosphate + Glycerone phosphate <=> D-Fructose 1,6-bisphosphate. Reaction R01068 (fbaA, IAG43_28600), as in step 4 of module M00001.
(6) D-Fructose 1,6-bisphosphate => D-Fructose 6-phosphate. D-Fructose 1,6-bisphosphate + H2O <=> D-Fructose 6-phosphate + Orthophosphate (R00762, EC 3.1.3.11). Catalysed by fructose-1,6-bisphosphatase II: glpX (IAG43_20580).
(7) D-Fructose 6-phosphate + D-Glyceraldehyde 3-phosphate <=> D-Erythrose 4-phosphate + D-Xylulose 5-phosphate. Reaction R01067 (IAG43_02430, IAG43_07070, IAG43_28555, IAG43_28560), as in step 8 of module M00004.
(8) D-Erythrose 4-phosphate + Glycerone phosphate => Sedoheptulose 1,7-bisphosphate. Sedoheptulose 1,7-bisphosphate <=> Glycerone phosphate + D-Erythrose 4-phosphate (R01829, EC 4.1.2.13). Catalysed by fructose-bisphosphate aldolase, class II: fbaA, IAG43_28600.
(9) From the product of step 7: D-Erythrose 4-phosphate + D-Fructose 6-phosphate <=> Sedoheptulose 7-phosphate + D-Glyceraldehyde 3-phosphate. Reaction R08575 (tal), as in step 7 of module M00004.
(10) From the product of step 8: Sedoheptulose 1,7-bisphosphate => Sedoheptulose 7-phosphate. Reaction R01845. No gene is listed for this step.
(11) Sedoheptulose 7-phosphate + D-Glyceraldehyde 3-phosphate <=> D-Ribose 5-phosphate + D-Xylulose 5-phosphate. Reaction R01641 (IAG43_02430, IAG43_07070, IAG43_28555, IAG43_28560), as in step 6 of module M00004.
(12) D-Ribose 5-phosphate <=> D-Ribulose 5-phosphate. Reaction R01056 (IAG43_10430), as in step 5 of module M00004.
(13) From the product of step 11: D-Xylulose 5-phosphate <=> D-Ribulose 5-phosphate. Reaction R01529 (rpe), as in step 4 of module M00004.
(14) D-Ribulose 5-phosphate => D-Ribulose 1,5-bisphosphate. Reaction R01523. No gene is listed for this step.

## Reductive citrate cycle (Arnon-Buchanan cycle) (module M00173, partly present)
(1) Acetyl-CoA <=> Pyruvate. 2 Reduced ferredoxin + Acetyl-CoA + CO2 + 2 H+ <=> 2 Oxidized ferredoxin + Pyruvate + CoA (R01196, EC 1.2.7.11). Catalysed by 2-oxoglutarate/2-oxoacid ferredoxin oxidoreductase subunit alpha: IAG43_18475; 2-oxoglutarate/2-oxoacid ferredoxin oxidoreductase subunit beta: IAG43_18470.
(2) Pyruvate => Phosphoenolpyruvate. ATP + Pyruvate + Orthophosphate <=> AMP + Phosphoenolpyruvate + Diphosphate (R00206, EC 2.7.9.1). Catalysed by pyruvate, orthophosphate dikinase: IAG43_09850.
(3) Phosphoenolpyruvate => Oxaloacetate. Orthophosphate + Oxaloacetate <=> H2O + Phosphoenolpyruvate + CO2 (R00345, EC 4.1.1.31). Catalysed by phosphoenolpyruvate carboxylase: ppc (IAG43_12740).
  Alternative to steps 2-3: Pyruvate => Oxaloacetate. ATP + Pyruvate + HCO3- <=> ADP + Orthophosphate + Oxaloacetate (R00344, EC 6.4.1.1). Catalysed by pyruvate carboxylase: IAG43_01735.
(4) Oxaloacetate <=> (S)-Malate. Reaction R00342 (IAG43_19285), as in step 10 of module M00009.
(5) (S)-Malate <=> Fumarate. Reaction R01082 (IAG43_20565, IAG43_20545), as in step 9 of module M00009.
(6) Fumarate <=> Succinate. Reaction R02164 (IAG43_19475, IAG43_20830, IAG43_29905, IAG43_19470, IAG43_20825, IAG43_29910, sdhC, IAG43_29900, IAG43_19480), as in step 8 of module M00009.
(7) Succinate <=> Succinyl-CoA. Reaction R00405 (sucD, sucC), as in step 7 of module M00009.
(8) Succinyl-CoA <=> 2-Oxoglutarate. Reaction R01197 (IAG43_18475, IAG43_18470), as in the alternative to steps 4-5 of module M00009.
(9) 2-Oxoglutarate <=> Isocitrate. Reaction R00267 (IAG43_02990), as in step 3 of module M00009.
(10) Isocitrate => cis-Aconitate. Reaction R01900 (acnA), as in step 2 of module M00009.
(11) cis-Aconitate => Citrate. Reaction R01325 (acnA), as in step 2 of module M00009.
(12) Citrate => (3S)-Citryl-CoA. Reaction R01322. No gene is listed for this step.
(13) (3S)-Citryl-CoA => Oxaloacetate + Acetyl-CoA. Reaction R00354. No gene is listed for this step.

## Ethylmalonyl pathway (module M00373, partly present)
(1) Acetyl-CoA <=> Acetoacetyl-CoA. 2 Acetyl-CoA <=> CoA + Acetoacetyl-CoA (R00238, EC 2.3.1.9). Catalysed by acetyl-CoA C-acetyltransferase: IAG43_12455, IAG43_18235, IAG43_22035, IAG43_28220, IAG43_29175.
(2) Acetoacetyl-CoA <=> (R)-3-Hydroxybutanoyl-CoA. Reaction R01977. No gene is listed for this step.
(3) (R)-3-Hydroxybutanoyl-CoA <=> Crotonoyl-CoA. Reaction R03027. No gene is listed for this step.
(4) Crotonoyl-CoA => (2S)-Ethylmalonyl-CoA. (2S)-Ethylmalonyl-CoA + NADP+ <=> Crotonoyl-CoA + CO2 + NADPH + H+ (R09291, EC 1.3.1.85). Catalysed by crotonyl-CoA carboxylase/reductase: ccrA (IAG43_33070).
(5) (2S)-Ethylmalonyl-CoA <=> (2R)-Ethylmalonyl-CoA (R09979, EC 5.1.99.1). Catalysed by methylmalonyl-CoA/ethylmalonyl-CoA epimerase: mce.
(6) (2R)-Ethylmalonyl-CoA <=> (2S)-Methylsuccinyl-CoA (R09292, EC 5.4.99.63). Catalysed by ethylmalonyl-CoA mutase: IAG43_27265.
(7) (2S)-Methylsuccinyl-CoA => 2-Methylfumaryl-CoA. Reaction R09293. No gene is listed for this step.
(8) 2-Methylfumaryl-CoA <=> L-erythro-3-Methylmalyl-CoA. Reaction R05076. No gene is listed for this step.
(9) L-erythro-3-Methylmalyl-CoA <=> Propanoyl-CoA + Glyoxylate. Reaction R00934. No gene is listed for this step.
(10) Glyoxylate <=> L-Malyl-CoA. Reaction R00473. No gene is listed for this step.
(11) L-Malyl-CoA => (S)-Malate. Reaction R10612. No gene is listed for this step.
(12) From the product of step 9: Propanoyl-CoA => (S)-Methylmalonyl-CoA. Reaction R01859 (IAG43_13480, IAG43_19890, IAG43_11090, IAG43_19860), as in step 1 of module M00741.
(13) (S)-Methylmalonyl-CoA => (R)-Methylmalonyl-CoA. Reaction R02765 (mce), as in step 2 of module M00741.
(14) (R)-Methylmalonyl-CoA => Succinyl-CoA. Reaction R00833 (IAG43_02440, scpA, IAG43_19645), as in step 3 of module M00741.

## Semi-phosphorylative Entner-Doudoroff pathway, gluconate => glycerate-3P (module M00308, partly present)
(1) D-Gluconic acid => 2-Dehydro-3-deoxy-D-gluconate. Reaction R01538. No gene is listed for this step.
(2) 2-Dehydro-3-deoxy-D-gluconate => 2-Dehydro-3-deoxy-6-phospho-D-gluconate. ATP + 2-Dehydro-3-deoxy-D-gluconate <=> ADP + 2-Dehydro-3-deoxy-6-phospho-D-gluconate (R01541, EC 2.7.1.45). Catalysed by 2-dehydro-3-deoxygluconokinase: IAG43_20295.
(3) 2-Dehydro-3-deoxy-6-phospho-D-gluconate <=> D-Glyceraldehyde 3-phosphate + Pyruvate (R05605, EC 4.1.2.14). Catalysed by 2-dehydro-3-deoxyphosphogluconate aldolase / (4S)-4-hydroxy-2-oxoglutarate aldolase: eda (IAG43_08980).
(4) D-Glyceraldehyde 3-phosphate <=> 3-Phospho-D-glyceroyl phosphate. Reaction R01061 (gap, IAG43_30450), as in step 6 of module M00001.
(5) 3-Phospho-D-glyceroyl phosphate <=> 3-Phospho-D-glycerate. Reaction R01512 (IAG43_07125), as in step 7 of module M00001.

## Further reactions
  Acetyl-CoA => Malonyl-CoA. ATP + Acetyl-CoA + HCO3- <=> ADP + Orthophosphate + Malonyl-CoA (R00742, EC 6.4.1.2). Catalysed by acetyl-CoA/propionyl-CoA/long-chain acyl-CoA carboxylase, biotin carboxylase, biotin carboxyl carrier protein: IAG43_11090, IAG43_19860.
  3-Hydroxypropionyl-CoA => Propenoyl-CoA. 3-Hydroxypropionyl-CoA <=> Propenoyl-CoA + H2O (R03045, EC 4.2.1.17). Catalysed by 3-hydroxyacyl-CoA dehydrogenase / enoyl-CoA hydratase / 3-hydroxybutyryl-CoA epimerase: IAG43_28225, IAG43_29180.
  Crotonoyl-CoA <=> (S)-3-Hydroxybutanoyl-CoA. (S)-3-Hydroxybutanoyl-CoA <=> Crotonoyl-CoA + H2O (R03026, EC 4.2.1.17). Catalysed by 3-hydroxyacyl-CoA dehydrogenase / enoyl-CoA hydratase / 3-hydroxybutyryl-CoA epimerase: IAG43_28225, IAG43_29180.
  (S)-3-Hydroxybutanoyl-CoA <=> Acetoacetyl-CoA. (S)-3-Hydroxybutanoyl-CoA + NAD+ <=> Acetoacetyl-CoA + NADH + H+ (R01975, EC 1.1.1.35). Catalysed by 3-hydroxyacyl-CoA dehydrogenase / enoyl-CoA hydratase / 3-hydroxybutyryl-CoA epimerase: IAG43_28225, IAG43_29180.
  Hydrogen peroxide => Oxygen. 2 Hydrogen peroxide <=> Oxygen + 2 H2O (R00009, EC 1.11.1.6). Catalysed by catalase: IAG43_20530, IAG43_21340, IAG43_26510.
  Glycine => L-Serine. 5,10-Methylenetetrahydrofolate + Glycine + H2O <=> Tetrahydrofolate + L-Serine (R00945, EC 2.1.2.1). Catalysed by glycine hydroxymethyltransferase: IAG43_19415, IAG43_21880, IAG43_22465.
  (S)-Malate <=> Pyruvate. (S)-Malate + NAD+ <=> Pyruvate + CO2 + NADH + H+ (R00214, EC 1.1.1.38). Catalysed by malate dehydrogenase (oxaloacetate-decarboxylating): IAG43_11825, IAG43_21565.
  Acetate => Acetyl-CoA. ATP + Acetate + CoA <=> AMP + Diphosphate + Acetyl-CoA (R00235, EC 6.2.1.1). Catalysed by acetyl-CoA synthetase: acs (IAG43_16965), IAG43_26480.
  10-Formyltetrahydrofolate => 5,10-Methenyltetrahydrofolate. 5,10-Methenyltetrahydrofolate + H2O <=> 10-Formyltetrahydrofolate + H+ (R01655, EC 3.5.4.9). Catalysed by methylenetetrahydrofolate dehydrogenase (NADP+) / methenyltetrahydrofolate cyclohydrolase: IAG43_19275.
  5,10-Methenyltetrahydrofolate => 5,10-Methylenetetrahydrofolate. 5,10-Methylenetetrahydrofolate + NADP+ <=> 5,10-Methenyltetrahydrofolate + NADPH (R01220, EC 1.5.1.5). Catalysed by methylenetetrahydrofolate dehydrogenase (NADP+) / methenyltetrahydrofolate cyclohydrolase: IAG43_19275.
  5,10-Methylenetetrahydrofolate => 5-Methyltetrahydrofolate. 5-Methyltetrahydrofolate + NAD+ <=> 5,10-Methylenetetrahydrofolate + NADH + H+ (R07168, EC 1.5.1.54). Catalysed by methylenetetrahydrofolate reductase (NADH): metF (IAG43_07905), metF (IAG43_33770).
  Propanoyl-CoA => Propenoyl-CoA. Propanoyl-CoA + Oxygen <=> Propenoyl-CoA + Hydrogen peroxide (R12356, EC 1.3.3.6). Catalysed by acyl-CoA oxidase: IAG43_03415.
  3-Oxopropanoate => Acetyl-CoA. 3-Oxopropanoate + CoA + NAD+ <=> Acetyl-CoA + CO2 + NADH + H+ (R00705, EC 1.2.1.18, 1.2.1.27). Catalysed by malonate-semialdehyde dehydrogenase (acetylating) / methylmalonate-semialdehyde dehydrogenase: IAG43_10725.
  3-Oxopropanoate => Acetyl-CoA. 3-Oxopropanoate + CoA + NADP+ <=> Acetyl-CoA + CO2 + NADPH + H+ (R00706, EC 1.2.1.18). Catalysed by malonate-semialdehyde dehydrogenase (acetylating) / methylmalonate-semialdehyde dehydrogenase: IAG43_10725.
  O-Acetyl-L-serine + Hydrogen sulfide => L-Cysteine. O-Acetyl-L-serine + Hydrogen sulfide <=> L-Cysteine + Acetate (R00897, EC 2.5.1.47). Catalysed by cysteine synthase: IAG43_03165.
  D-Ribose 5-phosphate <=> 5-Phospho-alpha-D-ribose 1-diphosphate. ATP + D-Ribose 5-phosphate <=> AMP + 5-Phospho-alpha-D-ribose 1-diphosphate (R01049, EC 2.7.6.1). Catalysed by ribose-phosphate pyrophosphokinase: IAG43_12690.
  2-Oxoglutarate <=> L-Glutamate. L-Glutamate + NADP+ + H2O <=> 2-Oxoglutarate + Ammonia + NADPH + H+ (R00248, EC 1.4.1.3). Catalysed by glutamate dehydrogenase (NAD(P)+): IAG43_00740.
  L-Glutamate => L-threo-3-Methylaspartate. L-threo-3-Methylaspartate <=> L-Glutamate (R00262, EC 5.4.99.1). Catalysed by methylaspartate mutase sigma subunit: IAG43_30775; methylaspartate mutase epsilon subunit: IAG43_30780.
  (Z)-But-2-ene-1,2,3-tricarboxylate <=> (2S,3R)-3-Hydroxybutane-1,2,3-tricarboxylate. (2S,3R)-3-Hydroxybutane-1,2,3-tricarboxylate <=> (Z)-But-2-ene-1,2,3-tricarboxylate + H2O (R04425, EC 4.2.1.99). Catalysed by aconitate hydratase A / 2-methylisocitrate dehydratase: acnA.
  Pyruvate => Acetyl-CoA. Pyruvate + CoA + NAD+ <=> Acetyl-CoA + CO2 + NADH + H+ (R00209, EC 1.2.1.104). Catalysed by pyruvate dehydrogenase E1 component: aceE (IAG43_08380), aceE (IAG43_09405); dihydrolipoyl dehydrogenase: lpdA; pyruvate dehydrogenase E2 component (dihydrolipoyllysine-residue acetyltransferase): sucB (IAG43_08365).
  Butanoyl-CoA => Crotonoyl-CoA. Butanoyl-CoA + FAD <=> FADH2 + Crotonoyl-CoA (R01175, EC 1.3.3.6). Catalysed by acyl-CoA oxidase: IAG43_03415.
  Crotonoyl-CoA => Butanoyl-CoA. Butanoyl-CoA + NADP+ <=> Crotonoyl-CoA + NADPH + H+ (R09738, EC 1.3.1.86). Catalysed by crotonyl-CoA reductase: ccrA (IAG43_27270).
  (S)-3-Hydroxybutanoyl-CoA <=> Acetoacetyl-CoA. (S)-3-Hydroxybutanoyl-CoA + NADP+ <=> Acetoacetyl-CoA + NADPH + H+ (R01976, EC 1.1.1.157). Catalysed by 3-hydroxybutyryl-CoA dehydrogenase: IAG43_05285, IAG43_16065, IAG43_21965, IAG43_27280, IAG43_33675.
  2-Oxoglutarate => Succinyl-CoA. 2-Oxoglutarate + CoA + NAD+ <=> Succinyl-CoA + CO2 + NADH + H+ (R08549, EC 1.2.1.105). Catalysed by dihydrolipoyl dehydrogenase: lpdA; multifunctional 2-oxoglutarate metabolism enzyme: IAG43_21595.
  alpha-D-Glucose 6-phosphate <=> beta-D-Fructose 6-phosphate (R02740, EC 5.3.1.9). Catalysed by glucose-6-phosphate isomerase: pgi.
  L-Serine => Ammonia + Pyruvate. L-Serine <=> Pyruvate + Ammonia (R00220, EC 4.3.1.17, 4.3.1.19). Catalysed by L-serine dehydratase: IAG43_22460; threonine dehydratase: IAG43_20020, IAG43_25525.
  D-Gluconic acid => 6-Phospho-D-gluconate. ATP + D-Gluconic acid <=> ADP + 6-Phospho-D-gluconate (R01737, EC 2.7.1.12). Catalysed by gluconokinase: IAG43_05775.
  Formaldehyde => Formate. S-(Hydroxymethyl)glutathione + NAD+ <=> S-Formylglutathione + NADH + H+ (R06983, EC 1.1.1.284). Catalysed by S-(hydroxymethyl)glutathione dehydrogenase / alcohol dehydrogenase: IAG43_05990.

## Modules complete in this genome
  Serine biosynthesis, glycerate-3P => serine (M00020)
  Citrate cycle, first carbon oxidation, oxaloacetate => 2-oxoglutarate (M00010)
  Citrate cycle, second carbon oxidation, 2-oxoglutarate => oxaloacetate (M00011)
  Glycolysis, core module involving three-carbon compounds (M00002)
  Pentose phosphate pathway (Pentose phosphate cycle) (M00004)
  PRPP biosynthesis, ribose-5P => PRPP (M00005)
  Pentose phosphate pathway, oxidative phase, glucose-6P => ribulose-5P (M00006)
  Glycolysis (Embden-Meyerhof pathway), glucose => pyruvate (M00001)
  Pentose phosphate pathway, non-oxidative phase, fructose-6P => ribose-5P (M00007)
  Citrate cycle (TCA cycle, Krebs cycle) (M00009)
  Propanoyl-CoA metabolism, propanoyl-CoA => succinyl-CoA (M00741)
  Glycine cleavage system (M00621)
  Phosphate acetyltransferase-acetate kinase pathway, acetyl-CoA => acetate (M00579)
  CAM (Crassulacean acid metabolism), dark (M00168)
  Pyruvate oxidation, pyruvate => acetyl-CoA (M00307)
